Glycine, serine and threonine metabolism in an organism or community that the file does not name
Subsystem of HOT1A3_RAST_annotation_nogap_model_SEED_model (wosnat/HOT1A3-model), a genome-scale metabolic model of an organism or community that the file does not name. It holds 22 reactions and 34 genes.
The model file names no subsystems; reactions are grouped by the subsystem or pathway that their identifiers have in BiGG, VMH, KEGG or MetaCyc, so a group may be only a fragment of its pathway.

1. ATP:L-aspartate 4-phosphotransferase, EC 2.7.2.4
   ATP + L-Aspartate <=> ADP + 4-Phospho-L-aspartate  (cytosol_0)
   Genes: ACZ81_RS02055 or ACZ81_RS03465

2. L-Aspartate-4-semialdehyde:NADP+ oxidoreductase (phosphorylating), EC 1.2.1.11
   NADPH + H+ + 4-Phospho-L-aspartate => NADP + Phosphate + L-Aspartate4-semialdehyde  (cytosol_0)
   Genes: ACZ81_RS12305 or ACZ81_RS06525

3. ATP:L-homoserine O-phosphotransferase, EC 2.7.1.39
   ATP + L-Homoserine => ADP + H+ + O-Phospho-L-homoserine  (cytosol_0)
   Genes: ACZ81_RS15060

4. O phospho L homoserine phosphate lyase adding waterL threonine forming, EC 4.2.3.1, 4.2.99.2
   H2O + O-Phospho-L-homoserine => Phosphate + L-Threonine  (cytosol_0)
   Genes: ACZ81_RS15055

5. L threonine ammonia lyase 2 oxobutanoate forming, EC 4.3.1.19
   L-Threonine => NH3 + 2-Oxobutyrate  (cytosol_0)
   Genes: ACZ81_RS19595

6. L-Threonine:NAD+ oxidoreductase, EC 1.1.1.103
   NAD + L-Threonine <=> NADH + H+ + L-2-Amino-acetoacetate  (cytosol_0)
   Genes: ACZ81_RS00315

7. L-Arginine:glycine amidinotransferase, EC 2.1.4.1
   Glycine + L-Arginine <=> Ornithine + Glycocyamine  (cytosol_0)
   Genes: ACZ81_RS15040

8. O phospho L serine phosphohydrolase, EC 3.1.3.3
   H2O + phosphoserine => Phosphate + L-Serine  (cytosol_0)
   Genes: ACZ81_RS13080

9. 5,10-Methylenetetrahydrofolate:glycine hydroxymethyltransferase, EC 2.1.2.1
   H2O + Glycine + 5-10-Methylenetetrahydrofolate <=> L-Serine + Tetrahydrofolate  (cytosol_0)
   Genes: ACZ81_RS02475 or ACZ81_RS13050

10. L serine hydro lyase adding 1 C indol 3 ylglycerol 3 phosphate L tryptophan and glyceraldehyde 3 phosphate forming, EC 4.2.1.20
   L-Serine + Indoleglycerol phosphate => H2O + L-Tryptophan + Glyceraldehyde3-phosphate  (cytosol_0)
   Genes: ACZ81_RS02270 or ACZ81_RS06890 or ACZ81_RS06895

11. S aminomethyldihydrolipoylprotein 6S tetrahydrofolate aminomethyltransferase ammonia forming, EC 2.1.2.10
   Tetrahydrofolate + S-Aminomethyldihydrolipoylprotein => NH3 + 5-10-Methylenetetrahydrofolate + Dihydrolipolprotein  (cytosol_0)
   Genes: ACZ81_RS10825 or ACZ81_RS14470 or ACZ81_RS14465

12. dihydrolipoylprotein:NAD+ oxidoreductase, EC 1.8.1.4
   NAD + Dihydrolipolprotein <=> NADH + H+ + Lipoylprotein  (cytosol_0)
   Genes: ACZ81_RS14460 or ACZ81_RS14465

13. glycine lipoylprotein oxidoreductase decarboxylating and acceptor aminomethylating, EC 1.4.4.2
   Glycine + H+ + Lipoylprotein => CO2 + S-Aminomethyldihydrolipoylprotein  (cytosol_0)
   Genes: ACZ81_RS14460

14. rxn12191, EC 1.1.1.-, 1.1.1.1
   NADP + Choline <=> NADPH + H+ + Betaine aldehyde  (cytosol_0)
   Genes: ACZ81_RS08955 or ACZ81_RS07000 or ACZ81_RS02770 or ACZ81_RS15785 or ACZ81_RS01595

15. p-cumic alcohol:NAD+ oxidoreductase, EC 1.2.1.8
   H2O + NAD + Betaine aldehyde => NADH + 2 H+ + BET  (cytosol_0)
   Genes: ACZ81_RS14055

16. p-Cumic alcohol:NADP+ oxidoreductase, EC 1.2.1.8
   H2O + NADP + Betaine aldehyde => NADPH + 2 H+ + BET  (cytosol_0)
   Genes: ACZ81_RS14055

17. choline dehydrogenase, EC 1.1.1.1
   NAD + Choline <=> NADH + H+ + Betaine aldehyde  (cytosol_0)
   Genes: ACZ81_RS12500 or ACZ81_RS08955 or ACZ81_RS14060 or ACZ81_RS02770 or ACZ81_RS01595 or ACZ81_RS15785 or ACZ81_RS07000

18. S Adenosyl L methionine glycine N methyltransferase, EC 2.1.1.156, 2.1.1.162, 2.1.1.20
   S-Adenosyl-L-methionine + Glycine <=> S-Adenosyl-homocysteine + H+ + Sarcosine  (cytosol_0)
   Genes: ACZ81_RS09375

19. 3-Phospho-D-glycerate:NAD+ 2-oxidoreductase, EC 1.1.1.95
   NAD + 3-Phosphoglycerate <=> NADH + H+ + 3-Phosphonooxypyruvate  (cytosol_0)
   Genes: ACZ81_RS15450 or ACZ81_RS14595 or ACZ81_RS19665

20. 3-Phosphoserine:2-oxoglutarate aminotransferase, EC 2.6.1.52
   2-Oxoglutarate + phosphoserine <=> L-Glutamate + 3-Phosphonooxypyruvate  (cytosol_0)
   Genes: ACZ81_RS10685

21. ATP:lombricine N-phosphotransferase, EC 2.7.3.5
   ATP + D-Lombricine => ADP + H+ + N-Phospho-D-lombricine  (cytosol_0)
   Genes: ACZ81_RS02810

22. Acetyl CoA glycine C acetyltransferase, EC 2.3.1.29
   Acetyl-CoA + Glycine => CoA + L-2-Amino-acetoacetate  (cytosol_0)
   Genes: ACZ81_RS00310